AGORA 1.03 Finegoldia magna ATCC 29328: Aminosugar metabolism
Organism: Finegoldia magna ATCC 29328
7 reactions and 4 genes.

reaction | equation | compartment | EC | gene rule | PMID
Glutamine-Fructose-6-Phosphate Transaminase | D-Fructose 6-phosphate + L-glutamine => D-Glucosamine 6-phosphate + L-glutamate(1-) | cytosol | 2.6.1.16 | 334413.6.peg.1419 | -
UDP-N-Acetylglucosamine Diphosphorylase | N-Acetyl-D-glucosamine 1-phosphate + H+ + UTP => Diphosphate + UDP-N-acetyl-alpha-D-glucosamine(2-) | cytosol | 2.7.7.23 | 334413.6.peg.681 | -
UDP-N-acetylglucosamine 2-epimerase | UDP-N-acetyl-alpha-D-glucosamine(2-) <=> UDP-N-acetyl-D-mannosamine | cytosol | 5.1.3.14 | g.927.peg.1624 | -
beta-1,4-N-acetylmannosaminyltransferase | UDP-N-acetyl-D-mannosamine + Undecaprenyl diphospho N-acetyl-glucosamine <=> N-Acetyl-beta-D-mannosaminyl-1,4-N-acetyl-D- glucosaminyldiphosphoundecaprenol + H+ + UDP | cytosol | - | unknown gene | -
UDP-N-acetyl-D-glucosamine 2-epimerase (Hydrolysis) | H2O + UDP-N-acetyl-alpha-D-glucosamine(2-) <=> N-acetyl-D-mannosamine + H+ + UDP | cytosol | 3.2.1.183, 5.1.3.14, 5.1.3.7 | g.927.peg.1624 | -
UDP-N-Acetylglucosamine 4-Epimerase | UDP-N-acetyl-alpha-D-glucosamine(2-) <=> UDP-N-acetyl-D-galactosamine(2-) | cytosol | 5.1.3.2, 5.1.3.7 | unknown gene | -
UDP-N-acetylglucosamine 1-carboxyvinyltransferase (EC 2.5.1.7) | Phosphoenolpyruvate + UDP-N-acetyl-alpha-D-glucosamine(2-) <=> phosphate + UDP-N-acetyl-3-O-(1-carboxyvinyl)-D-glucosamine | cytosol | 2.5.1.7 | g.927.peg.665 | -